Methionine and cysteine metabolism in Staphylococcus aureus M1451
Subsystem of AGORA2 Staphylococcus aureus M1451, a genome-scale metabolic model of Staphylococcus aureus M1451, version 2.01. It holds 19 reactions and 20 genes.

1. Methyltransferase, EC 2.1.1.-
   5 Methyltetrahydropteroyltri L glutamate + S-Adenosyl-L-homocysteine + H+ <-> S-Adenosyl-L-methionine + Tetrahydropteroyltri L glutamate  (cytosol)
   Genes: U97_RS05645

2. S-adenosylhomocysteine nucleosidase reversible, EC 3.2.2.9
   S-Adenosyl-L-homocysteine + H2O <-> Adenine + S-Ribosyl-L-homocysteine  (cytosol)
   Genes: U97_RS11640 and U97_RS11640

3. S-ribosylhomocysteine cleavage enzyme, EC 4.4.1.21
   S-Ribosyl-L-homocysteine -> 4,5-dihydroxy-2,3-pentanedione + L-homocysteine  (cytosol)
   Genes: U97_RS14540

4. Cystathionine Beta-Synthase, EC 4.2.1.22
   L-homocysteine + L-serine -> L-cystathionine + H2O  (cytosol)
   Genes: 1158494.3.395_8.peg or 1158494.3.450_5.peg

5. Cystathionine G-Lyase, EC 4.4.1.1
   L-cystathionine + H2O -> 2-Oxobutanoate + L-cysteine + Ammonium  (cytosol)
   Genes: U97_RS06020

6. O-succinylhomoserine lyase (elimination), reversible, EC 4.2.99.9
   H2O + O-Succinyl-L-homoserine <-> 2-Oxobutanoate + H+ + Ammonium + Succinate  (cytosol)
   Genes: U97_RS05660

7. O-succinylhomoserine lyase reversible, EC 4.2.99.9
   L-cysteine + O-Succinyl-L-homoserine <-> L-cystathionine + H+ + Succinate  (cytosol)
   Genes: U97_RS05660

8. cystathionine b-lyase, EC 4.4.1.8
   L-cystathionine + H2O -> L-homocysteine + Ammonium + Pyruvate  (cytosol)
   Genes: U97_RS05655

9. Methionine Synthase, EC 2.1.1.13
   5-Methyltetrahydrofolate + L-homocysteine -> H+ + L-methionine + 5,6,7,8-Tetrahydrofolate  (cytosol)

10. Methionine Adenosyltransferase, EC 2.5.1.6
   ATP + H2O + L-methionine -> S-Adenosyl-L-methionine + phosphate + Diphosphate  (cytosol)
   Genes: U97_RS12550

11. L-methionine-S-oxide reductase, reversible, EC 1.8.4.13, 1.8.4.14
   L-Methionine Sulfoxide + Reduced thioredoxin <-> H2O + L-methionine + Oxidized thioredoxin  (cytosol)
   Genes: U97_RS10795 or U97_RS17120

12. cysteine synthase (Thiosulfate), EC 2.5.1.47
   O-Acetyl-L-serine + Reduced thioredoxin + thiosulfate(2-) <-> Acetate + L-cysteine + H+ + Sulfite + Oxidized thioredoxin  (cytosol)
   Genes: U97_RS06285 or U97_RS04475

13. Cysteine Desulfhydrase, EC 4.4.1.1
   L-cysteine + H2O -> Hydrogen sulfide + Ammonium + Pyruvate  (cytosol)
   Genes: U97_RS06020 or U97_RS05655

14. cysteine synthase, EC 2.5.1.47
   O-Acetyl-L-serine + Hydrogen sulfide -> Acetate + L-cysteine + H+  (cytosol)
   Genes: 1158494.3.395_8.peg or 1158494.3.450_5.peg

15. O-Acetyl-L-homoserine succinate-lyase (adding cysteine), EC 2.5.1.48
   O-Acetyl-L-homoserine + L-cysteine -> Acetate + L-cystathionine + H+  (cytosol)
   Genes: 1158494.3.319.peg

16. 5 methyltetrahydropteroyltriglutamate homocysteine S methyltransferase, EC 2.1.1.14
   5 Methyltetrahydropteroyltri L glutamate + L-homocysteine -> L-methionine + Tetrahydropteroyltri L glutamate  (cytosol)
   Genes: 1158494.3.316_18.peg

17. homoserine O-trans-acetylase, EC 2.3.1.31
   Acetyl-CoA + L-homoserine <-> O-Acetyl-L-homoserine + CoA  (cytosol)
   Genes: 1158494.3.2656.peg

18. Serine acetyltransferase (EC 2.3.1.30)
   Acetyl-CoA + L-serine -> O-Acetyl-L-serine + CoA  (cytosol)
   Genes: 1158494.3.1320_3.peg or 1158494.3.466_1.peg

19. L-Serine Ammonia-Lyase Ec:4.3.1.17
   L-serine -> Ammonium + Pyruvate  (cytosol)
   Genes: U97_RS16475 and U97_RS16470